One subsystem of results_no_weight_file (opencobra/cobratoolbox), a genome-scale metabolic model of Escherichia coli str. K-12 substr. MG1655: 3 reactions.
The model file names no subsystems; reactions are grouped by the subsystem or pathway that their identifiers have in BiGG, VMH, KEGG or MetaCyc, so a group may be only a fragment of its pathway.

reaction | equation | compartment | EC | gene rule | PMID
Sinapoyl-CoA:glucarate O-(hydroxycinnamoyl)transferase | Sinapoyl-CoA + Glucarate <=> CoA + O-Sinapoylglucarate | cytosol | - | - | -
Sinapoyl-CoA:glucarate O-(hydroxycinnamoyl)transferase | Sinapoyl-CoA + Glucarate <=> CoA + O-Sinapoylglucarate | extracellular space | - | - | -
Sinapoyl-CoA:glucarate O-(hydroxycinnamoyl)transferase | Sinapoyl-CoA + Glucarate <=> CoA + O-Sinapoylglucarate | periplasm | - | - | -

Subsystem: hydroxycinnamate sugar acid ester biosynthesis